formaldehyde assimilation I (serine pathway) in Edwardsiella ictaluri
Subsystem of Edwardsiella_ictaluri_Metacyc (JunGeng/Microbiota-D3), a genome-scale metabolic model of Edwardsiella ictaluri. It holds 6 reactions and 6 genes.

1. serine hydroxymethyltransferase;5,10-methylenetetrahydrofolate:glycine hydroxymethyltransferase, EC 2.1.2.1
   L-serine + H4PteGlun <=> glycine + (-)CH2H4folate + H2O  (system)
   Genes: glyA [WP_015872427.1]

2. glycerate 2-kinase, EC 2.7.1.165
   ATP + (R)-glycerate => 2-phospho-D-glycerate + ADP + H+  (system)
   Genes: DB741_RS17055 [WP_015872864.1]

3. 2,3-bisphosphoglycerate-dependent phosphoglycerate mutase, EC 5.4.2.11
   2-phospho-D-glycerate <=> 3-phospho-D-glycerate  (system)
   Genes: gpmA [WP_015872110.1]

4. enolase;phosphoglycerate enolase;phosphopyruvate hydratase, EC 4.2.1.11
   2-phospho-D-glycerate <=> phosphoenolpyruvate + H2O  (system)
   Genes: eno [WP_015872265.1]

5. phosphoenolpyruvate carboxylase, EC 4.1.1.31
   hydrogencarbonate + phosphoenolpyruvate => oxaloacetate + phosphate  (system)
   Genes: ppc [WP_015873000.1]

6. malate dehydrogenase;malate dehydrogenase (NAD-linked);malate dehydrogenase (NAD), EC 1.1.1.37
   (S)-malate + NAD+ <=> NADH + oxaloacetate + H+  (system)
   Genes: mdh [WP_015869887.1]

Genes: glyA, gpmA, DB741_RS17055, eno, ppc, mdh